Phosphatidylcholine Biosynthesis PC(14:0/20:4(5Z,8Z,11Z,14Z)) (SMP0014233, PW015104)

Organism: Homo sapiens
Category: Metabolite Pathway / Metabolic

Description
Phosphatidylcholines (PC) are a class of phospholipids that incorporate a phosphocholine headgroup into a diacylglycerol backbone. They are the most abundant phospholipid in eukaryotic cell membranes and has both structural and signalling roles. In eukaryotes, there exist two phosphatidylcholine biosynthesis pathways: the Kennedy pathway and the methylation pathway. The Kennedy pathway begins with the direct phosphorylation of free choline into phosphocholine followed by conversion into CDP-choline and subsequently phosphatidylcholine. It is the major synthesis route in animals. The methylation pathway involves the 3 successive methylations of phosphatidylethanolamine to form phosphatidylcholine. The first reaction of the Kennedy pathway involves the cytosol-localized enzyme choline/ethanolamine kinase catalyzing the conversion of choline into phosphocholine. Second, choline-phosphate cytidylyltransferase, localized to the endoplasmic reticulum membrane, catalyzes the conversion of phosphocholine to CDP-choline. Last, choline/ethanolaminephosphotransferase catalyzes phosphatidylcholine biosynthesis from CDP-choline. It requires either magnesium or manganese ions as cofactors. A parallel Kennedy pathway forms phosphatidylethanolamine from ethanolamine - the only difference being a different enzyme, ethanolamine-phosphate cytidylyltransferase, catalyzing the second step. Phosphatidylethanolamine is also synthesized from phosphatidylserine in the mitochondrial membrane by phosphatidylserine decarboxylase. Phosphatidylethanolamine funnels into the methylation pathway in which phosphatidylethanolamine N-methyltransferase (PEMT) then catalyzes three sequential N-methylation steps to convert phosphatidylethanolamine to phosphatidylcholine. PEMT uses S-adenosyl-L-methionine as a methyl donor.

Reactions and transport
1. Ethanolamine + Adenosine triphosphate => Adenosine diphosphate + Hydrogen Ion + O-Phosphoethanolamine; catalysed by Choline kinase alpha (CHKA); EC 2.7.1.82
2. Cytidine triphosphate + O-Phosphoethanolamine => CDP-Ethanolamine + Pyrophosphate; catalysed by Ethanolamine-phosphate cytidylyltransferase (PCYT2); EC 2.7.7.14
3. CDP-Ethanolamine + DG(14:0/20:4(5Z,8Z,11Z,14Z)/0:0) => Cytidine monophosphate + PE(14:0/20:4(5Z,8Z,11Z,14Z)); catalysed by Choline/ethanolaminephosphotransferase 1 (CEPT1)
4. PE(14:0/20:4(5Z,8Z,11Z,14Z)) + S-Adenosylmethionine => S-Adenosylhomocysteine + PE-NMe(14:0/20:4(5Z,8Z,11Z,14Z)); catalysed by Phosphatidylethanolamine N-methyltransferase (PEMT)
5. PE-NMe(14:0/20:4(5Z,8Z,11Z,14Z)) + S-Adenosylmethionine => S-Adenosylhomocysteine + PE-NMe2(14:0/20:4(5Z,8Z,11Z,14Z)); catalysed by Phosphatidylethanolamine N-methyltransferase (PEMT); EC 2.1.1.71
6. PE-NMe2(14:0/20:4(5Z,8Z,11Z,14Z)) + S-Adenosylmethionine => S-Adenosylhomocysteine + PC(14:0/20:4(5Z,8Z,11Z,14Z)); catalysed by Phosphatidylethanolamine N-methyltransferase (PEMT); EC 2.1.1.71
7. Choline + Adenosine triphosphate => Adenosine diphosphate + Phosphorylcholine; catalysed by Choline kinase alpha (CHKA)
8. Cytidine triphosphate + Phosphorylcholine => CDP-Choline + Pyrophosphate; catalysed by Choline-phosphate cytidylyltransferase A (PCYT1A); EC 2.7.7.15
9. DG(14:0/20:4(5Z,8Z,11Z,14Z)/0:0) + CDP-Choline => Cytidine monophosphate + Hydrogen Ion + PC(14:0/20:4(5Z,8Z,11Z,14Z)); catalysed by Choline/ethanolaminephosphotransferase 1 (CEPT1)
10. PS(14:0/20:4(5Z,8Z,11Z,14Z)) => PE(14:0/20:4(5Z,8Z,11Z,14Z)) + Carbon dioxide; catalysed by Phosphatidylserine decarboxylase proenzyme (PISD)

Proteins
Phosphatidylethanolamine N-methyltransferase (PEMT, Q9UBM1); Phosphatidylserine decarboxylase proenzyme (PISD, Q9UG56); Ethanolamine-phosphate cytidylyltransferase (PCYT2, Q99447); Choline/ethanolaminephosphotransferase 1 (CEPT1, Q9Y6K0); Choline kinase alpha (CHKA, P35790); Choline-phosphate cytidylyltransferase A (PCYT1A, P49585)

Metabolites
Adenosine diphosphate; Adenosine triphosphate; CDP-Choline; CDP-Ethanolamine; Carbon dioxide; Choline; Cytidine monophosphate; Cytidine triphosphate; DG(14:0/20:4(5Z,8Z,11Z,14Z)/0:0); Ethanolamine; Hydrogen Ion; O-Phosphoethanolamine; PC(14:0/20:4(5Z,8Z,11Z,14Z)); PE(14:0/20:4(5Z,8Z,11Z,14Z)); PE-NMe(14:0/20:4(5Z,8Z,11Z,14Z)); PE-NMe2(14:0/20:4(5Z,8Z,11Z,14Z)); PS(14:0/20:4(5Z,8Z,11Z,14Z)); Phosphorylcholine; Pyrophosphate; S-Adenosylhomocysteine; S-Adenosylmethionine

References
PMID 19915674, PMID 22791820, PMID 10893425, PMID 24387990, PMID 24387991, PMID 7918629, PMID 9083101, PMID 14702039